One subsystem of Model Exported from COBRA Toolbox (27410/group-assingment-team-10), a genome-scale metabolic model of Yarrowia lipolytica CLIB122: 9 reactions and 7 genes.

reaction | equation | compartment | EC | gene rule | PMID
acetyl CoA synthetase | Acetate + ATP + Coenzyme_A → Acetyl_CoA + AMP + Diphosphate | peroxisome | 6.2.1.1 | YALI0F05962p | -
alcohol dehydrogenase ethanol | Ethanol + NAD+ ⇌ Acetaldehyde + H + Nicotinamide adenine dinucleotide reduced | cytoplasm | 1.1.1.1, 1.1.1.71 | YALI0E17787g | -
formaldehyde dehydrogenase | Formaldehyde + Reduced_glutathione + NAD+ ⇌ S_Formylglutathione + H + Nicotinamide adenine dinucleotide reduced | cytoplasm | 1.1.1.284, 1.2.1.1 | YALI0F09603g | -
homocitrate synthase | Acetyl_CoA + 2_Oxoglutarate + H2O → Coenzyme_A + H + 2 Hydroxybutane 1 2 4 tricarboxylate | nucleus | - | YALI0F31075g | -
pyruvate decarboxylase | H + Pyruvate → Acetaldehyde + CO2 | cytoplasm | 4.1.1.1 | YALI0D10131g | - Closed in the default model.
acetyl CoA hydrolase | Acetyl_CoA + H2O → Acetate + Coenzyme_A + H | cytoplasm | 3.1.2.1 | YALI0E30965g | - Closed in the default model.
acetyl CoA synthetase | Acetate + ATP + Coenzyme_A → Acetyl_CoA + AMP + Diphosphate | cytoplasm | 6.2.1.1 | YALI0F05962g | -
acetyl CoA synthetase | Acetate + ATP + Coenzyme_A → Acetyl_CoA + AMP + Diphosphate | mitochondrion | 6.2.1.1 | YALI0F05962p | -
homocitrate synthase | Acetyl_CoA + 2_Oxoglutarate + H2O → Coenzyme_A + H + 2 Hydroxybutane 1 2 4 tricarboxylate | mitochondrion | - | YALI0F31075g | -

Subsystem: Pyruvate Metabolism